Lactobacillus rhamnosus strain Lrh4 (Tjmoutinho/Lactobacillus): Sphingolipid metabolism
Organism: Lacticaseibacillus rhamnosus
4 reactions and 3 genes.
The model file names no subsystems; reactions are grouped by the subsystem or pathway that their identifiers have in BiGG, VMH, KEGG or MetaCyc, so a group may be only a fragment of its pathway.

1. beta-D-Galactosyl-1,4-beta-D-glucosylceramide galactohydrolase, EC 3.2.1.23
   H2O + LacCer <-> Galactose + Glucocerebroside  (cytosol)
   Genes: 47715_._155_._peg_._2122

2. beta-D-Galactosyl-1,4-beta-D-glucosylceramide galactohydrolase, EC 3.2.1.23
   H2O + LacCer <-> beta D-Galactose + Glucocerebroside  (cytosol)
   Genes: 47715_._155_._peg_._2122

3. Sphingomyelin cholinephosphohydrolase, EC 3.1.4.12
   H2O + Sphingomyelin <-> H+ + Ceramide + Phosphocholine  (cytosol)
   Genes: 47715_._155_._peg_._1479

4. Acylneuraminyl hydrolase, EC 3.2.1.18
   Neu5Ac + Cerebroside <-> H2O + GM4  (cytosol)
   Genes: 47715_._155_._peg_._2156

Genes: 47715_._155_._peg_._2122, 47715_._155_._peg_._1479, 47715_._155_._peg_._2156